1262837.0 (lanl/friendlyNets): Amino sugar and nucleotide sugar metabolism
Organism: Clostridium sp. CAG:762
10 reactions and 5 genes.
The model file names no subsystems; reactions are grouped by the subsystem or pathway that their identifiers have in BiGG, VMH, KEGG or MetaCyc, so a group may be only a fragment of its pathway.

reaction | equation | compartment | EC | gene rule | PMID
UDP-N-acetylmuramate:NADP+ oxidoreductase | NADP + UDP-MurNAc ⇌ UDP-N-acetylglucosamine enolpyruvate + NADPH + H+ | cytosol | 1.1.1.158, 1.3.1.98 | CCZ57549.1 | -
D-Glucosamine 1-phosphate 1,6-phosphomutase | D-Glucosamine1-phosphate ⇌ D-Glucosamine phosphate | cytosol | 5.4.2.10 | CCZ57196.1 | -
Acetyl-CoA:D-glucosamine-1-phosphate N-acetyltransferase | Acetyl-CoA + D-Glucosamine1-phosphate → N-Acetyl-D-glucosamine1-phosphate + CoA + H+ | cytosol | 2.3.1.157 | - | -
UTP:N-acetyl-alpha-D-glucosamine-1-phosphate uridylyltransferase | UTP + N-Acetyl-D-glucosamine1-phosphate → PPi + UDP-N-acetylglucosamine | cytosol | 2.7.7.23 | - | -
Phosphoenolpyruvate:UDP-N-acetyl-D-glucosamine 1-carboxyvinyl-transferase | UDP-N-acetylglucosamine + Phosphoenolpyruvate → Phosphate + UDP-N-acetylglucosamine enolpyruvate | cytosol | 2.5.1.7 | CCZ56912.1 | -
UDP-N-acetyl-D-glucosamine 4-epimerase | UDP-N-acetylglucosamine → UDP-N-acetyl-D-galactosamine | cytosol | 5.1.3.2, 5.1.3.7 | - | -
UDP-N-acetyl-D-glucosamine 2-epimerase | UDP-N-acetylglucosamine → UDP-N-acetyl-D-mannosamine | cytosol | 5.1.3.14 | - | -
CTP:N-acetylneuraminate cytidylyltransferase | Neu5Ac + CTP → CMP-N-acetylneuraminate + PPi + H+ | cytosol | 2.7.7.43 | CCZ56661.1 | -
phosphoenolpyruvate:N-acetyl-D-mannosamine C-(1-carboxyvinyl)transferase (phosphate-hydrolysing, 2-carboxy-2-oxoethyl-forming) | Phosphoenolpyruvate + N-Acetyl-D-mannosamine + H2O → Phosphate + Neu5Ac | cytosol | 2.5.1.56, 4.1.3.19 | CCZ56660.1 | -
N-Acetylneuraminate pyruvate-lyase (N-acetyl-D-mannosamine-forming) | Neu5Ac → Pyruvate + N-Acetyl-D-mannosamine | cytosol | 2.7.1.59, 4.1.3.3, 4.2.1.66 | - | -